A KEGG organism pathway
Organism: Alkalimarinus sediminis (Prokaryotes > Bacteria > other Gammaproteobacteria > Alkalimarinus) (part 5 of 7)
Projected from a reference pathway through KEGG orthologs, so not all of it need apply to this organism.

Reaction sequence 70
2. 3-Methyl-2-oxobutanoic acid <=> 2-Dehydropantoate. 5,10-Methylenetetrahydrofolate + 3-Methyl-2-oxobutanoic acid + H2O <=> Tetrahydrofolate + 2-Dehydropantoate (R01226, EC 2.1.2.11). Catalysed by 3-methyl-2-oxobutanoate hydroxymethyltransferase: panB (NNL22_01735).
3. 2-Dehydropantoate <=> (R)-Pantoate. (R)-Pantoate + NADP+ <=> 2-Dehydropantoate + NADPH + H+ (R02472, EC 1.1.1.169). Catalysed by 2-dehydropantoate 2-reductase: NNL22_09460.
4. New starting compound: L-Aspartate <=> beta-Alanine. L-Aspartate <=> beta-Alanine + CO2 (R00489, EC 4.1.1.11). Catalysed by aspartate 1-decarboxylase: panP (NNL22_13115).
5. (R)-Pantoate + beta-Alanine <=> Pantothenate. ATP + (R)-Pantoate + beta-Alanine <=> AMP + Diphosphate + Pantothenate (R02473, EC 6.3.2.1). Catalysed by pantoate--beta-alanine ligase: panC (NNL22_01730).

Reaction sequence 71 (genes listed for only part of it)
1. AMP <=> IMP. Reaction R00181. No gene is listed for this step.
2. IMP <=> Inosine. IMP + H2O <=> Inosine + Orthophosphate (R01126, EC 3.1.3.5, 3.1.3.-). Catalysed by 5'/3'-nucleotidase: surE (NNL22_03270); GMP/IMP 5'-nucleotidase: yrfG (NNL22_16330).
3. From the substrate of step 1: AMP <=> Adenosine. AMP + H2O <=> Adenosine + Orthophosphate (R00183, EC 3.1.3.5). Catalysed by 5'/3'-nucleotidase: surE.
4. Adenosine <=> Inosine. Adenosine + H2O <=> Inosine + Ammonia (R01560, EC 3.5.4.4). Catalysed by purine-nucleoside/S-methyl-5'-thioadenosine phosphorylase / adenosine deaminase: pgeF.
5. Inosine <=> Hypoxanthine. Inosine + Orthophosphate <=> Hypoxanthine + alpha-D-Ribose 1-phosphate (R01863, EC 2.4.2.1). Catalysed by purine-nucleoside/S-methyl-5'-thioadenosine phosphorylase / adenosine deaminase: pgeF; purine/pyrimidine-nucleoside phosphorylase: NNL22_01060.
6. Hypoxanthine <=> Xanthine. Reaction R01768 or R01769. No gene is listed for this step.
7. Xanthine <=> Urate. Reaction R02103 or R02107. No gene is listed for this step.

Reaction sequence 72
1. Dimethylallyl diphosphate + Isopentenyl diphosphate <=> Geranyl diphosphate. Dimethylallyl diphosphate + Isopentenyl diphosphate <=> Diphosphate + Geranyl diphosphate (R01658, EC 2.5.1.1). Catalysed by geranylgeranyl diphosphate synthase, type II: ispA (NNL22_12390).
2. Geranyl diphosphate + Isopentenyl diphosphate <=> trans,trans-Farnesyl diphosphate. Geranyl diphosphate + Isopentenyl diphosphate <=> Diphosphate + trans,trans-Farnesyl diphosphate (R02003, EC 2.5.1.10). Catalysed by geranylgeranyl diphosphate synthase, type II: ispA.
3. trans,trans-Farnesyl diphosphate + Isopentenyl diphosphate <=> Geranylgeranyl diphosphate. trans,trans-Farnesyl diphosphate + Isopentenyl diphosphate <=> Diphosphate + Geranylgeranyl diphosphate (R02061, EC 2.5.1.29). Catalysed by geranylgeranyl diphosphate synthase, type II: ispA.

Reaction sequence 73 (genes listed for only part of it)
1. D-Ribulose 5-phosphate <=> D-Arabinose 5-phosphate. D-Arabinose 5-phosphate <=> D-Ribulose 5-phosphate (R01530, EC 5.3.1.13). Catalysed by arabinose-5-phosphate isomerase: NNL22_10540.
2. D-Arabinose 5-phosphate <=> 3-Deoxy-D-manno-octulosonate 8-phosphate. 3-Deoxy-D-manno-octulosonate 8-phosphate + Orthophosphate <=> Phosphoenolpyruvate + D-Arabinose 5-phosphate + H2O (R03254, EC 2.5.1.55). Catalysed by 2-dehydro-3-deoxyphosphooctonate aldolase (KDO 8-P synthase): kdsA (NNL22_03240).
3. 3-Deoxy-D-manno-octulosonate 8-phosphate <=> 3-Deoxy-D-manno-octulosonate. Reaction R03350. No gene is listed for this step.
4. 3-Deoxy-D-manno-octulosonate <=> CMP-3-deoxy-D-manno-octulosonate. CTP + 3-Deoxy-D-manno-octulosonate <=> Diphosphate + CMP-3-deoxy-D-manno-octulosonate (R03351, EC 2.7.7.38). Catalysed by 3-deoxy-manno-octulosonate cytidylyltransferase (CMP-KDO synthetase): kdsB (NNL22_06055).

Reaction sequence 74 (genes listed for only part of it)
1. Tetrahydrofolate <=> 5,10-Methylenetetrahydrofolate. 5,10-Methylenetetrahydrofolate + Glycine + H2O <=> Tetrahydrofolate + L-Serine (R00945, EC 2.1.2.1). Catalysed by glycine hydroxymethyltransferase: NNL22_12885.
2. 5,10-Methylenetetrahydrofolate <=> 5,10-Methenyltetrahydrofolate. 5,10-Methylenetetrahydrofolate + NADP+ <=> 5,10-Methenyltetrahydrofolate + NADPH (R01220, EC 1.5.1.5). Catalysed by methylenetetrahydrofolate dehydrogenase (NADP+) / methenyltetrahydrofolate cyclohydrolase: folD (NNL22_07675).
3. 5,10-Methenyltetrahydrofolate <=> 10-Formyltetrahydrofolate. 5,10-Methenyltetrahydrofolate + H2O <=> 10-Formyltetrahydrofolate + H+ (R01655, EC 3.5.4.9). Catalysed by methylenetetrahydrofolate dehydrogenase (NADP+) / methenyltetrahydrofolate cyclohydrolase: folD.
4. 10-Formyltetrahydrofolate <=> Tetrahydrofolate. Reaction R00943. No gene is listed for this step.

Reaction sequence 75
1. Phosphoenolpyruvate <=> Oxaloacetate. Reaction R00345 (ppc), as in step 3 of reaction sequence 50.
2. Oxaloacetate <=> L-Aspartate. L-Aspartate + 2-Oxoglutarate <=> Oxaloacetate + L-Glutamate (R00355, EC 2.6.1.1). Catalysed by aspartate aminotransferase: NNL22_08795.
3. L-Aspartate <=> Oxaloacetate. Reaction R00355 (NNL22_08795), as in step 2 of reaction sequence 75.
4. Oxaloacetate <=> Phosphoenolpyruvate. ATP + Oxaloacetate <=> ADP + Phosphoenolpyruvate + CO2 (R00341, EC 4.1.1.49). Catalysed by phosphoenolpyruvate carboxykinase (ATP): NNL22_16345.

Reaction sequence 76 (genes listed for only part of it)
1. Pyruvate <=> (R)-2-Methylmalate. Reaction R07399. No gene is listed for this step.
2. (R)-2-Methylmalate <=> 2-Methylmaleate. (R)-2-Methylmalate <=> 2-Methylmaleate + H2O (R03896, EC 4.2.1.35). Catalysed by 3-isopropylmalate/(R)-2-methylmalate dehydratase large subunit: leuC; 3-isopropylmalate/(R)-2-methylmalate dehydratase small subunit: leuD.
3. 2-Methylmaleate <=> D-erythro-3-Methylmalate. 2-Methylmaleate + H2O <=> D-erythro-3-Methylmalate (R03898, EC 4.2.1.35). Catalysed by 3-isopropylmalate/(R)-2-methylmalate dehydratase large subunit: leuC; 3-isopropylmalate/(R)-2-methylmalate dehydratase small subunit: leuD.
4. D-erythro-3-Methylmalate <=> 2-Oxobutanoate. 2-Oxobutanoate + CO2 + NADH + H+ <=> D-erythro-3-Methylmalate + NAD+ (R00994, EC 1.1.1.85). Catalysed by 3-isopropylmalate dehydrogenase: leuB.

Reaction sequence 77 (genes listed for only part of it)
1. Acetyl-CoA <=> Malonyl-CoA. ATP + Acetyl-CoA + HCO3- <=> ADP + Orthophosphate + Malonyl-CoA (R00742, EC 6.4.1.2). Catalysed by acetyl-CoA carboxylase, biotin carboxylase subunit: accC (NNL22_15275); acetyl-CoA carboxylase carboxyl transferase subunit alpha: accA (NNL22_03225); acetyl-CoA carboxylase carboxyl transferase subunit beta: accD (NNL22_05610); acetyl-CoA carboxylase biotin carboxyl carrier protein: accB (NNL22_15270).
2. Malonyl-CoA <=> Malonyl-[acyl-carrier protein]. Malonyl-CoA + Acyl-carrier protein <=> CoA + Malonyl-[acyl-carrier protein] (R01626, EC 2.3.1.39). Catalysed by [acyl-carrier-protein] S-malonyltransferase: fabD (NNL22_07805).
3. From the substrate of step 1: Acetyl-CoA <=> Acetyl-[acyl-carrier protein]. Reaction R01624. No gene is listed for this step.
4. Acetyl-[acyl-carrier protein] + Malonyl-[acyl-carrier protein] <=> Acetoacetyl-[acp]. Reaction R04355 (fabB, fabF), as in step 1 of reaction sequence 1.

Reaction sequence 78 (genes listed for only part of it)
1. L-Arginine <=> N2-Succinyl-L-arginine. Succinyl-CoA + L-Arginine <=> CoA + N2-Succinyl-L-arginine (R00832, EC 2.3.1.109). Catalysed by arginine N-succinyltransferase: astA (NNL22_08270), astA (NNL22_13720), aruF (NNL22_13725).
2. N2-Succinyl-L-arginine <=> N2-Succinyl-L-ornithine. N2-Succinyl-L-arginine + 2 H2O <=> N2-Succinyl-L-ornithine + CO2 + 2 Ammonia (R04189, EC 3.5.3.23). Catalysed by succinylarginine dihydrolase: astB (NNL22_13710).
3. N2-Succinyl-L-ornithine <=> N-Succinyl-L-glutamate 5-semialdehyde. Reaction R04217. No gene is listed for this step.
4. N-Succinyl-L-glutamate 5-semialdehyde <=> N-Succinyl-L-glutamate. N-Succinyl-L-glutamate 5-semialdehyde + NAD+ + H2O <=> N-Succinyl-L-glutamate + NADH + H+ (R05049, EC 1.2.1.71). Catalysed by succinylglutamic semialdehyde dehydrogenase: astD (NNL22_13715).
5. N-Succinyl-L-glutamate <=> L-Glutamate. Reaction R00411. No gene is listed for this step.

Reaction sequence 79 (genes listed for only part of it)
1. GMP <=> Guanosine. GMP + H2O <=> Guanosine + Orthophosphate (R01227, EC 3.1.3.5, 3.1.3.-). Catalysed by 5'/3'-nucleotidase: surE; GMP/IMP 5'-nucleotidase: yrfG.
2. Guanosine <=> Guanine. Guanosine + Orthophosphate <=> Guanine + alpha-D-Ribose 1-phosphate (R02147, EC 2.4.2.1). Catalysed by purine-nucleoside/S-methyl-5'-thioadenosine phosphorylase / adenosine deaminase: pgeF; purine/pyrimidine-nucleoside phosphorylase: NNL22_01060.
3. Guanine <=> Xanthine. Guanine + H2O <=> Xanthine + Ammonia (R01676, EC 3.5.4.3). Catalysed by guanine deaminase: NNL22_01365.
4. Xanthine <=> Urate. Reaction R02103 or R02107. No gene is listed for this step.

Reaction sequence 80 (genes listed for only part of it)
1. Chorismate <=> Prephenate (R01715, EC 5.4.99.5). Catalysed by chorismate mutase / prephenate dehydratase: pheA (NNL22_08845).
2. Prephenate <=> L-Arogenate. Reaction R01731. No gene is listed for this step.
3. L-Arogenate <=> L-Tyrosine. L-Arogenate + NAD+ <=> L-Tyrosine + CO2 + NADH + H+ (R00732, EC 1.3.1.43). Catalysed by cyclohexadieny/prephenate dehydrogenase / 3-phosphoshikimate 1-carboxyvinyltransferase: NNL22_08835.

Reaction sequence 81 (genes listed for only part of it)
1. Triacylglycerol <=> 1,2-Diacyl-sn-glycerol. Triacylglycerol + H2O <=> 1,2-Diacyl-sn-glycerol + Fatty acid (R02250, EC 3.1.1.3). Catalysed by triacylglycerol lipase: NNL22_11380.
2. 1,2-Diacyl-sn-glycerol <=> 1-Acylglycerol. 1,2-Diacyl-sn-glycerol + H2O <=> 1-Acylglycerol + Fatty acid (R02687, EC 3.1.1.3). Catalysed by triacylglycerol lipase: NNL22_11380.
3. 1-Acylglycerol <=> Glycerol. Reaction R01351. No gene is listed for this step.

Reaction sequence 82 (genes listed for only part of it)
1. alpha-D-Glucose <=> alpha-D-Glucose 6-phosphate. Reaction R01786 or R02189. No gene is listed for this step.
2. alpha-D-Glucose 6-phosphate <=> D-Glucose 1-phosphate. D-Glucose 1-phosphate <=> alpha-D-Glucose 6-phosphate (R00959, EC 5.4.2.2). Catalysed by phosphoglucomutase: pgm (NNL22_00905); phosphomannomutase / phosphoglucomutase: NNL22_13435.
3. D-Glucose 1-phosphate <=> UDP-glucose. UTP + D-Glucose 1-phosphate <=> Diphosphate + UDP-glucose (R00289, EC 2.7.7.9). Catalysed by UTP--glucose-1-phosphate uridylyltransferase: galU (NNL22_04465).

Reaction sequence 83 (genes listed for only part of it)
1. S,S-Dimethyl-beta-propiothetin <=> 3-(Methylthio)propanoate. Reaction R10333. No gene is listed for this step.
2. 3-(Methylthio)propanoate <=> 3-(Methylthio)propanoyl-CoA. ATP + 3-(Methylthio)propanoate + CoA <=> AMP + Diphosphate + 3-(Methylthio)propanoyl-CoA (R10820, EC 6.2.1.44). Catalysed by 3-(methylthio)propionyl---CoA ligase: NNL22_00505.
3. 3-(Methylthio)propanoyl-CoA <=> 3-(Methylthio)acryloyl-CoA. 3-(Methylthio)propanoyl-CoA + Acceptor <=> 3-(Methylthio)acryloyl-CoA + Reduced acceptor (R11130, EC 1.3.99.41). Catalysed by 3-(methylsulfanyl)propanoyl-CoA dehydrogenase: NNL22_01240, NNL22_02595, NNL22_02600, NNL22_06675.
4. 3-(Methylthio)acryloyl-CoA <=> Methanethiol + Acetaldehyde. Reaction R10936. No gene is listed for this step.

Further reactions
(25R)-3alpha,7alpha,12alpha-Trihydroxy-5beta-cholestan-26-oyl-CoA <=> (25S)-3alpha,7alpha,12alpha-Trihydroxy-5beta-cholestan-26-oyl-CoA (R08734, EC 5.1.99.4). Catalysed by alpha-methylacyl-CoA racemase: NNL22_03555.
(25R)-3alpha,7alpha-Dihydroxy-5beta-cholestanoyl-CoA <=> (25S)-3alpha,7alpha-Dihydroxy-5beta-cholestanoyl-CoA (R08739, EC 5.1.99.4). Catalysed by alpha-methylacyl-CoA racemase: NNL22_03555.
3-Hydroxypropionyl-CoA <=> Propenoyl-CoA. 3-Hydroxypropionyl-CoA <=> Propenoyl-CoA + H2O (R03045, EC 4.2.1.17). Catalysed by 3-hydroxyacyl-CoA dehydrogenase / enoyl-CoA hydratase / 3-hydroxybutyryl-CoA epimerase: NNL22_09030; 3-hydroxyacyl-CoA dehydrogenase / enoyl-CoA hydratase / 3-hydroxybutyryl-CoA epimerase / enoyl-CoA isomerase: fadB.
Propenoyl-CoA <=> Propanoyl-CoA. Propanoyl-CoA + NADP+ <=> Propenoyl-CoA + NADPH + H+ (R00919, EC 1.3.1.-). Catalysed by acrylyl-CoA reductase (NADPH): NNL22_15775.
2-Methylfumaryl-CoA <=> 3-Methylfumaryl-CoA (R09283, EC 5.4.1.3). Catalysed by 2-methylfumaryl-CoA isomerase: NNL22_07735.
3-Methylfumaryl-CoA <=> (3S)-Citramalyl-CoA. 3-Methylfumaryl-CoA + H2O <=> (3S)-Citramalyl-CoA (R09282, EC 4.2.1.153). Catalysed by 3-methylfumaryl-CoA hydratase: NNL22_07730.
2-Hydroxymuconate <=> gamma-Oxalocrotonate (R03966, EC 5.3.2.6). Catalysed by 4-oxalocrotonate tautomerase: NNL22_00805.
2-Hydroxy-5-methyl-cis,cis-muconate <=> 2-Oxo-5-methyl-cis-muconate (R05389, EC 5.3.2.6). Catalysed by 4-oxalocrotonate tautomerase: NNL22_00805.
3-Oxo-OPC8-CoA <=> OPC6-CoA. OPC6-CoA + Acetyl-CoA <=> CoA + 3-Oxo-OPC8-CoA (R07891, EC 2.3.1.16). Catalysed by acetyl-CoA acyltransferase: fadA.
3-Oxo-OPC6-CoA <=> OPC4-CoA. OPC4-CoA + Acetyl-CoA <=> CoA + 3-Oxo-OPC6-CoA (R07895, EC 2.3.1.16). Catalysed by acetyl-CoA acyltransferase: fadA.
3-Oxo-OPC4-CoA <=> (+)-7-Isojasmonic acid CoA. (+)-7-Isojasmonic acid CoA + Acetyl-CoA <=> CoA + 3-Oxo-OPC4-CoA (R07899, EC 2.3.1.16). Catalysed by acetyl-CoA acyltransferase: fadA.
2-Oxoglutarate <=> L-Glutamate. L-Glutamate + NADP+ + H2O <=> 2-Oxoglutarate + Ammonia + NADPH + H+ (R00248, EC 1.4.1.13). Catalysed by glutamate synthase (NADPH) large chain: gltB (NNL22_12920); glutamate synthase (NADPH) small chain: NNL22_12915.
Cobalt-precorrin 4 <=> Cobalt-precorrin 5A. Cobalt-precorrin 4 + S-Adenosyl-L-methionine <=> Cobalt-precorrin 5A + S-Adenosyl-L-homocysteine (R05810, EC 2.1.1.271). Catalysed by precorrin-4/cobalt-precorrin-4 C11-methyltransferase: cobM (NNL22_18540).
Cobalt-precorrin 5B <=> Cobalt-precorrin 6. Cobalt-precorrin 5B + S-Adenosyl-L-methionine <=> Cobalt-precorrin 6 + S-Adenosyl-L-homocysteine (R07773, EC 2.1.1.195). Catalysed by cobalt-precorrin-5B (C1)-methyltransferase: NNL22_18495.
Cobalt-precorrin 8 <=> Cobyrinate (R05814, EC 5.4.99.60). Catalysed by precorrin-8X/cobalt-precorrin-8 methylmutase: NNL22_18505, NNL22_18510.
Cobyrinate <=> Cob(II)yrinate a,c diamide. Cobyrinate + 2 L-Glutamine + 2 ATP + 2 H2O <=> Cob(II)yrinate a,c diamide + 2 L-Glutamate + 2 ADP + 2 Orthophosphate (R05815, EC 6.3.5.11). Catalysed by cobyrinic acid a,c-diamide synthase: NNL22_18480, NNL22_18485.
trans-Anhydromevalonate 5-phosphate <=> Isopentenyl phosphate. trans-Anhydromevalonate 5-phosphate <=> Isopentenyl phosphate + CO2 (R12895, EC 4.1.1.126). Catalysed by flavin prenyltransferase: NNL22_02475.
Glutaryl-CoA <=> Crotonoyl-CoA. Glutaryl-CoA + Electron-transferring flavoprotein <=> Crotonoyl-CoA + Reduced electron-transferring flavoprotein + CO2 (R02488, EC 1.3.8.6). Catalysed by glutaryl-CoA dehydrogenase: NNL22_07305.
L-Lysine <=> D-Lysine (R00460, EC 5.1.1.10). Catalysed by amino-acid racemase: NNL22_15735.
L-2-Aminoadipate <=> 2-Oxoadipate. L-2-Aminoadipate + 2-Oxoglutarate <=> 2-Oxoadipate + L-Glutamate (R01939, EC 2.6.1.39). Catalysed by 2-aminoadipate transaminase: NNL22_10920.
Precorrin 4 <=> Precorrin 5. S-Adenosyl-L-methionine + Precorrin 4 <=> S-Adenosyl-L-homocysteine + Precorrin 5 (R05181, EC 2.1.1.133). Catalysed by precorrin-4/cobalt-precorrin-4 C11-methyltransferase: cobM.
Precorrin 8X <=> Hydrogenobyrinate (R05177, EC 5.4.99.61). Catalysed by precorrin-8X/cobalt-precorrin-8 methylmutase: NNL22_18505, NNL22_18510.
Hydrogenobyrinate <=> Hydrogenobyrinate a,c diamide. Hydrogenobyrinate + 2 L-Glutamine + 2 ATP + 2 H2O <=> Hydrogenobyrinate a,c diamide + 2 Orthophosphate + 2 L-Glutamate + 2 ADP (R05224, EC 6.3.5.9). Catalysed by cobyrinic acid a,c-diamide synthase: NNL22_18480, NNL22_18485.
Hydrogenobyrinate a,c diamide <=> Cob(II)yrinate a,c diamide. Hydrogenobyrinate a,c diamide + Cobalt ion + ATP + H2O <=> Cob(II)yrinate a,c diamide + Orthophosphate + ADP + H+ (R05227, EC 6.6.1.2). Catalysed by cobaltochelatase CobN: cobN (NNL22_18550).
Hydroxypyruvate <=> D-Glycerate. D-Glycerate + NAD+ <=> Hydroxypyruvate + NADH + H+ (R01388, EC 1.1.1.29). Catalysed by glycerate dehydrogenase: NNL22_11805.
2-Phosphoglycolate <=> Glycolate. 2-Phosphoglycolate + H2O <=> Glycolate + Orthophosphate (R01334, EC 3.1.3.18). Catalysed by phosphoglycolate phosphatase: NNL22_07835, NNL22_15465.
Glyoxylate + L-Glutamate <=> 2-Oxoglutarate + Glycine. Glycine + 2-Oxoglutarate <=> Glyoxylate + L-Glutamate (R00372, EC 2.6.1.-). Catalysed by 2-aminoadipate transaminase: NNL22_10920.
Glyoxylate <=> Glycine. L-Alanine + Glyoxylate <=> Pyruvate + Glycine (R00369, EC 2.6.1.-). Catalysed by 2-aminoadipate transaminase: NNL22_10920.
Uridine <=> alpha-D-Ribose 1-phosphate. Uridine + Orthophosphate <=> Uracil + alpha-D-Ribose 1-phosphate (R01876, EC 2.4.2.2). Catalysed by purine/pyrimidine-nucleoside phosphorylase: NNL22_01060.
1,4-Dihydroxy-2-naphthoate + all-trans-Polyprenyl diphosphate <=> Demethylmenaquinol. all-trans-Polyprenyl diphosphate + 1,4-Dihydroxy-2-naphthoate <=> Demethylmenaquinol + Diphosphate + CO2 (R10757, EC 2.5.1.74). Catalysed by 1,4-dihydroxy-2-naphthoate polyprenyltransferase: NNL22_09420.
Demethylmenaquinol <=> Menaquinol. Demethylmenaquinol + S-Adenosyl-L-methionine <=> Menaquinol + S-Adenosyl-L-homocysteine (R09736, EC 2.1.1.163). Catalysed by demethylmenaquinone methyltransferase / 2-methoxy-6-polyprenyl-1,4-benzoquinol methylase: ubiE.
5-Carboxy-2-pentenoyl-CoA <=> (3S)-3-Hydroxyadipyl-CoA. 5-Carboxy-2-pentenoyl-CoA + H2O <=> (3S)-3-Hydroxyadipyl-CoA (R06942, EC 4.2.1.17). Catalysed by 3-hydroxyacyl-CoA dehydrogenase / enoyl-CoA hydratase / 3-hydroxybutyryl-CoA epimerase: NNL22_09030; 3-hydroxyacyl-CoA dehydrogenase / enoyl-CoA hydratase / 3-hydroxybutyryl-CoA epimerase / enoyl-CoA isomerase: fadB.
(3S)-3-Hydroxyadipyl-CoA <=> 3-Oxoadipyl-CoA. (3S)-3-Hydroxyadipyl-CoA + NAD+ <=> 3-Oxoadipyl-CoA + NADH + H+ (R06941, EC 1.1.1.35). Catalysed by 3-hydroxyacyl-CoA dehydrogenase / enoyl-CoA hydratase / 3-hydroxybutyryl-CoA epimerase: NNL22_09030; 3-hydroxyacyl-CoA dehydrogenase / enoyl-CoA hydratase / 3-hydroxybutyryl-CoA epimerase / enoyl-CoA isomerase: fadB.
3-Oxoadipyl-CoA <=> Succinyl-CoA. Succinyl-CoA + Acetyl-CoA <=> CoA + 3-Oxoadipyl-CoA (R00829, EC 2.3.1.16). Catalysed by acetyl-CoA acyltransferase: fadA.
Coproporphyrin III <=> Fe-coproporphyrin III. Fe-coproporphyrin III + 2 H+ <=> Coproporphyrin III + Fe2+ (R11329, EC 4.99.1.9). Catalysed by protoporphyrin/coproporphyrin ferrochelatase: hemH.
Pyruvate <=> L-Alanine. L-Alanine + 2-Oxoglutarate <=> Pyruvate + L-Glutamate (R00258, EC 2.6.1.2). Catalysed by alanine-synthesizing transaminase: NNL22_07450.
N-Acetyl-L-citrulline <=> L-Citrulline. N-Acetyl-L-citrulline + H2O <=> Acetate + L-Citrulline (R09107, EC 3.5.1.16). Catalysed by acetylornithine deacetylase: argE.
Anthraniloyl-CoA <=> 2-Methylquinolin-4-ol. Anthraniloyl-CoA + 2 Malonyl-CoA <=> 2-Methylquinolin-4-ol + 3 CO2 + 3 CoA (R12049, EC 2.3.1.-). Catalysed by acyl carrier protein: acpP (NNL22_07795), NNL22_09930.
Indoleglycerol phosphate <=> Indole. Indoleglycerol phosphate <=> Indole + D-Glyceraldehyde 3-phosphate (R02340, EC 4.2.1.20). Catalysed by tryptophan synthase alpha chain: trpA; tryptophan synthase beta chain: trpB.
D-4'-Phosphopantothenate <=> (R)-4'-Phosphopantothenoyl-L-cysteine. CTP + D-4'-Phosphopantothenate + L-Cysteine <=> CMP + Diphosphate + (R)-4'-Phosphopantothenoyl-L-cysteine (R04231, EC 6.3.2.5). Catalysed by phosphopantothenoylcysteine decarboxylase / phosphopantothenate---cysteine ligase: coaBC (NNL22_13445).
(R)-4'-Phosphopantothenoyl-L-cysteine <=> Pantetheine 4'-phosphate. (R)-4'-Phosphopantothenoyl-L-cysteine <=> Pantetheine 4'-phosphate + CO2 (R03269, EC 4.1.1.36). Catalysed by phosphopantothenoylcysteine decarboxylase / phosphopantothenate---cysteine ligase: coaBC.
Pantetheine 4'-phosphate <=> Dephospho-CoA. ATP + Pantetheine 4'-phosphate <=> Diphosphate + Dephospho-CoA (R03035, EC 2.7.7.3). Catalysed by pantetheine-phosphate adenylyltransferase: coaD (NNL22_13000).
Acetate <=> Acetyl-CoA. ATP + Acetate + CoA <=> AMP + Diphosphate + Acetyl-CoA (R00235, EC 6.2.1.1). Catalysed by acetyl-CoA synthetase: acs (NNL22_02990).
5,10-Methylenetetrahydrofolate <=> 5-Methyltetrahydrofolate. 5-Methyltetrahydrofolate + NAD+ <=> 5,10-Methylenetetrahydrofolate + NADH + H+ (R07168, EC 1.5.1.54). Catalysed by methylenetetrahydrofolate reductase (NADH): metF (NNL22_11760).
Thiamin monophosphate <=> Thiamine. Thiamin monophosphate + H2O <=> Thiamine + Orthophosphate (R02135, EC 3.1.3.1, 3.1.3.100). Catalysed by alkaline phosphatase: NNL22_16585; ribosome biogenesis GTPase / thiamine phosphate phosphatase: rsgA (NNL22_13865).
UDP-2-acetamido-4-dehydro-2,6-dideoxyglucose <=> UDP-2-acetamido-4-amino-2,4,6-trideoxy-alpha-D-glucose. UDP-2-acetamido-4-amino-2,4,6-trideoxy-alpha-D-glucose + 2-Oxoglutarate <=> UDP-2-acetamido-4-dehydro-2,6-dideoxyglucose + L-Glutamate (R04529, EC 2.6.1.34). Catalysed by UDP-4-amino-4,6-dideoxy-N-acetyl-beta-L-idosamine transaminase / UDP-N-acetylbacillosamine transaminase: NNL22_10255.
UDP-2-acetamido-4-(D-alanylamino)-2,4,6-trideoxy-alpha-D-mannopyranose <=> 2-Acetamido-4-(D-alanylamino)-2,4,6-trideoxy-D-mannopyranose. UDP-2-acetamido-4-(D-alanylamino)-2,4,6-trideoxy-alpha-D-mannopyranose + H2O <=> 2-Acetamido-4-(D-alanylamino)-2,4,6-trideoxy-D-mannopyranose + UDP (R12559, EC 3.6.1.-). Catalysed by UDP-2,4-diacetamido-2,4,6-trideoxy-beta-L-gulopyranose hydrolase / UDP-2-acetamido-4-(D-alanylamino)-2,4,6-trideoxy-alpha-D-mannopyranose hydrolase: NNL22_10225.
L-Threonine <=> 2-Oxobutanoate. L-Threonine <=> 2-Oxobutanoate + Ammonia (R00996, EC 4.3.1.19). Catalysed by threonine dehydratase: ilvA (NNL22_15125).
Ammonia <=> L-Glutamine. ATP + L-Glutamate + Ammonia <=> ADP + Orthophosphate + L-Glutamine (R00253, EC 6.3.1.2). Catalysed by glutamine synthetase: glnA (NNL22_02305), NNL22_09660, NNL22_15765.
Sedoheptulose 7-phosphate <=> D-glycero-beta-D-manno-Heptose 7-phosphate (R05645, EC 5.3.1.28). Catalysed by D-sedoheptulose 7-phosphate isomerase: NNL22_12540.
L-Tyrosine <=> 3-(4-Hydroxyphenyl)pyruvate. L-Tyrosine + 2-Oxoglutarate <=> 3-(4-Hydroxyphenyl)pyruvate + L-Glutamate (R00734, EC 2.6.1.1, 2.6.1.9). Catalysed by aspartate aminotransferase: NNL22_08795; histidinol-phosphate aminotransferase: hisC.
3-Oxopropanoate <=> Acetyl-CoA. 3-Oxopropanoate + CoA + NAD+ <=> Acetyl-CoA + CO2 + NADH + H+ (R00705, EC 1.2.1.18, 1.2.1.27). Catalysed by malonate-semialdehyde dehydrogenase (acetylating) / methylmalonate-semialdehyde dehydrogenase: NNL22_15880.
3-Oxopropanoate <=> Acetyl-CoA. 3-Oxopropanoate + CoA + NADP+ <=> Acetyl-CoA + CO2 + NADPH + H+ (R00706, EC 1.2.1.18). Catalysed by malonate-semialdehyde dehydrogenase (acetylating) / methylmalonate-semialdehyde dehydrogenase: NNL22_15880.
Dephospho-CoA <=> CoA. ATP + Dephospho-CoA <=> ADP + CoA (R00130, EC 2.7.1.24). Catalysed by dephospho-CoA kinase: coaE (NNL22_10370).
N-Acylsphingosine <=> Sphingosine. N-Acylsphingosine + H2O <=> Fatty acid + Sphingosine (R01494, EC 3.5.1.23). Catalysed by neutral ceramidase: NNL22_09700.
L-Serine <=> Pyruvate. L-Serine <=> Pyruvate + Ammonia (R00220, EC 4.3.1.17, 4.3.1.19). Catalysed by L-serine dehydratase: NNL22_16705; threonine dehydratase: ilvA.
8-Amino-7-(carboxyamino)nonanoate <=> Dethiobiotin. 8-Amino-7-(carboxyamino)nonanoate + ATP <=> Dethiobiotin + ADP + Orthophosphate (R12934, EC 6.3.3.3). Catalysed by dethiobiotin synthetase: bioD.
CDP-4-dehydro-6-deoxy-D-glucose <=> CDP-4-dehydro-3,6-dideoxy-D-glucose. CDP-4-dehydro-3,6-dideoxy-D-glucose + NAD+ + H2O <=> CDP-4-dehydro-6-deoxy-D-glucose + NADH + H+ (R03391, EC 1.17.1.1). Catalysed by CDP-4-dehydro-6-deoxyglucose reductase, E3: NNL22_17105.
CDP-4-dehydro-6-deoxy-D-glucose <=> CDP-4-dehydro-3,6-dideoxy-D-glucose. CDP-4-dehydro-3,6-dideoxy-D-glucose + NADP+ + H2O <=> CDP-4-dehydro-6-deoxy-D-glucose + NADPH + H+ (R03392, EC 1.17.1.1). Catalysed by CDP-4-dehydro-6-deoxyglucose reductase, E3: NNL22_17105.
S-Adenosyl-L-homocysteine <=> L-Homocysteine. S-Adenosyl-L-homocysteine + H2O <=> Adenosine + L-Homocysteine (R00192, EC 3.13.2.1). Catalysed by adenosylhomocysteinase: ahcY (NNL22_11755).
L-Arginine <=> Agmatine. L-Arginine <=> Agmatine + CO2 (R00566, EC 4.1.1.19). Catalysed by arginine decarboxylase: speA (NNL22_01310).
(S)-Malate <=> Pyruvate + CO2. (S)-Malate + NADP+ <=> Pyruvate + CO2 + NADPH + H+ (R00216, EC 1.1.1.40). Catalysed by malate dehydrogenase (oxaloacetate-decarboxylating)(NADP+): NNL22_13465.
Sulfate <=> Adenylyl sulfate. ATP + Sulfate <=> Diphosphate + Adenylyl sulfate (R00529, EC 2.7.7.4). Catalysed by sulfate adenylyltransferase subunit 1: cysN (NNL22_02745); sulfate adenylyltransferase subunit 2: cysD (NNL22_02750).
3'-Phosphoadenylyl sulfate <=> Sulfite. Thioredoxin + 3'-Phosphoadenylyl sulfate <=> Thioredoxin disulfide + Sulfite + Adenosine 3',5'-bisphosphate (R02021, EC 1.8.4.8). Catalysed by phosphoadenosine phosphosulfate reductase: NNL22_05440.
Sulfite <=> Hydrogen sulfide. Hydrogen sulfide + 3 NADP+ + 3 H2O <=> Sulfite + 3 NADPH + 3 H+ (R00858, EC 1.8.1.2). Catalysed by sulfite reductase (NADPH) hemoprotein beta-component: NNL22_05785.
UDP-alpha-D-galactose <=> UDP-glucose. UDP-glucose <=> UDP-alpha-D-galactose (R00291, EC 5.1.3.2). Catalysed by UDP-glucose 4-epimerase: galE (NNL22_04265).
sn-Glycerol 3-phosphate <=> 1-Acyl-sn-glycerol 3-phosphate. sn-Glycerol 3-phosphate + Acyl-CoA <=> 1-Acyl-sn-glycerol 3-phosphate + CoA (R00851, EC 2.3.1.15). Catalysed by glycerol-3-phosphate O-acyltransferase: plsB (NNL22_02925).
1-Acyl-sn-glycerol 3-phosphate <=> Phosphatidate. Phosphatidate + CoA <=> 1-Acyl-sn-glycerol 3-phosphate + Acyl-CoA (R02241, EC 2.3.1.51). Catalysed by 1-acyl-sn-glycerol-3-phosphate acyltransferase: NNL22_09650, NNL22_16480.
1,2-Diacyl-sn-glycerol <=> Triacylglycerol. Triacylglycerol + CoA <=> 1,2-Diacyl-sn-glycerol + Acyl-CoA (R02251, EC 2.3.1.20). Catalysed by wax synthase / diacylglycerol O-acyltransferase: NNL22_14300.
(S)-1-Pyrroline-5-carboxylate <=> L-Proline. L-Proline + NAD+ <=> (S)-1-Pyrroline-5-carboxylate + NADH + H+ (R01248, EC 1.5.1.2). Catalysed by pyrroline-5-carboxylate reductase: proC.
4-Amino-5-hydroxymethyl-2-methylpyrimidine diphosphate + 4-Methyl-5-(2-phosphooxyethyl)thiazole <=> Thiamin monophosphate. 4-Amino-5-hydroxymethyl-2-methylpyrimidine diphosphate + 4-Methyl-5-(2-phosphooxyethyl)thiazole <=> Diphosphate + Thiamin monophosphate (R03223, EC 2.5.1.3). Catalysed by thiamine-phosphate pyrophosphorylase: thiE.
Sedoheptulose 7-phosphate <=> D-glycero-alpha-D-manno-Heptose 7-phosphate (R09769, EC 5.3.1.28). Catalysed by D-sedoheptulose 7-phosphate isomerase: NNL22_12540.
Prephenate <=> Phenylpyruvate. Prephenate <=> Phenylpyruvate + H2O + CO2 (R01373, EC 4.2.1.51). Catalysed by prephenate dehydratase: NNL22_15355; chorismate mutase / prephenate dehydratase: pheA.
Phenylpyruvate <=> L-Phenylalanine. L-Phenylalanine + 2-Oxoglutarate <=> Phenylpyruvate + L-Glutamate (R00694, EC 2.6.1.1, 2.6.1.9). Catalysed by aspartate aminotransferase: NNL22_08795; histidinol-phosphate aminotransferase: hisC.
Prephenate <=> 3-(4-Hydroxyphenyl)pyruvate. Prephenate + NAD+ <=> 3-(4-Hydroxyphenyl)pyruvate + CO2 + NADH + H+ (R01728, EC 1.3.1.12). Catalysed by cyclohexadieny/prephenate dehydrogenase / 3-phosphoshikimate 1-carboxyvinyltransferase: NNL22_08835.
Siroheme <=> 12,18-Didecarboxysiroheme. Siroheme <=> 12,18-Didecarboxysiroheme + 2 CO2 (R12000, EC 4.1.1.111). Catalysed by siroheme decarboxylase: NNL22_03895, NNL22_03900, NNL22_03905, NNL22_03910.
L-Ornithine <=> D-Ornithine (R00672, EC 5.1.1.10). Catalysed by amino-acid racemase: NNL22_15735.
L-Arogenate <=> L-Phenylalanine. L-Arogenate <=> L-Phenylalanine + H2O + CO2 (R00691, EC 4.2.1.51). Catalysed by prephenate dehydratase: NNL22_15355; chorismate mutase / prephenate dehydratase: pheA.
D-Glucose 1-phosphate <=> D-Glucose 6-phosphate (R08639, EC 5.4.2.2). Catalysed by phosphoglucomutase: pgm; phosphomannomutase / phosphoglucomutase: NNL22_13435.
Hexadecanoic acid <=> Palmitoyl-CoA. ATP + Hexadecanoic acid + CoA <=> AMP + Palmitoyl-CoA + Diphosphate (R01280, EC 6.2.1.3). Catalysed by long-chain-fatty-acid---CoA ligase: NNL22_05380.
D-Ribose 5-phosphate <=> 5-Phospho-alpha-D-ribose 1-diphosphate. ATP + D-Ribose 5-phosphate <=> AMP + 5-Phospho-alpha-D-ribose 1-diphosphate (R01049, EC 2.7.6.1). Catalysed by ribose-phosphate pyrophosphokinase: NNL22_10330, NNL22_14045.
2-Oxoadipate <=> Glutaryl-CoA. 2-Oxoadipate + CoA + NAD+ <=> Glutaryl-CoA + CO2 + NADH + H+ (R01933, EC 1.2.1.-). Catalysed by dihydrolipoyl dehydrogenase: lpdA, NNL22_15315; 2-oxoglutarate dehydrogenase E2 component (dihydrolipoamide succinyltransferase): odhB.
Malonyl-[acyl-carrier protein] + Hexadecanoyl-[acp] <=> 3-Oxostearoyl-[acp]. Hexadecanoyl-[acp] + Malonyl-[acyl-carrier protein] <=> 3-Oxostearoyl-[acp] + Acyl-carrier protein + CO2 (R07762, EC 2.3.1.179, 2.3.1.41). Catalysed by 3-oxoacyl-[acyl-carrier-protein] synthase I: fabB; 3-oxoacyl-[acyl-carrier-protein] synthase II: fabF.
3-Oxostearoyl-[acp] <=> (3R)-3-Hydroxyoctadecanoyl-[acyl-carrier protein]. 3-Oxostearoyl-[acp] + NADPH + H+ <=> (3R)-3-Hydroxyoctadecanoyl-[acyl-carrier protein] + NADP+ (R07763, EC 1.1.1.100). Catalysed by 3-oxoacyl-[acyl-carrier protein] reductase: NNL22_03600, fabG, NNL22_09775, NNL22_10950.
(3R)-3-Hydroxyoctadecanoyl-[acyl-carrier protein] <=> (2E)-Octadecenoyl-[acp]. (3R)-3-Hydroxyoctadecanoyl-[acyl-carrier protein] <=> (2E)-Octadecenoyl-[acp] + H2O (R07764, EC 2.3.1.-, 4.2.1.-). Catalysed by 3-hydroxyacyl-[acyl-carrier-protein] dehydratase: fabZ.
(2E)-Octadecenoyl-[acp] <=> Octadecanoyl-[acyl-carrier protein]. (2E)-Octadecenoyl-[acp] + NADH + H+ <=> Octadecanoyl-[acyl-carrier protein] + NAD+ (R07765, EC 1.3.1.9). Catalysed by enoyl-[acyl-carrier protein] reductase I: NNL22_05695.
Retinol <=> Retinal. Retinol + NAD+ <=> Retinal + NADH + H+ (R02124, EC 1.1.1.1). Catalysed by S-(hydroxymethyl)glutathione dehydrogenase / alcohol dehydrogenase: NNL22_06930.
CoA <=> Acyl-carrier protein. CoA + Apo-[acyl-carrier protein] <=> Adenosine 3',5'-bisphosphate + Acyl-carrier protein (R01625, EC 2.7.8.7). Catalysed by holo-[acyl-carrier protein] synthase: acpS (NNL22_02795).
Pantetheine 4'-phosphate <=> Dephospho-CoA. Dephospho-CoA + H2O <=> Pantetheine 4'-phosphate + AMP (R03036, EC 3.6.1.9). Catalysed by nucleoside triphosphate diphosphatase: mazG (NNL22_02820).
Acetoacetyl-CoA <=> Acetoacetate. ATP + Acetoacetate + CoA <=> AMP + Diphosphate + Acetoacetyl-CoA (R01357, EC 6.2.1.16). Catalysed by acetoacetyl-CoA synthetase: NNL22_06435.
(S)-3-Hydroxybutanoyl-CoA <=> (R)-3-Hydroxybutanoyl-CoA (R03276, EC 5.1.2.3). Catalysed by 3-hydroxyacyl-CoA dehydrogenase / enoyl-CoA hydratase / 3-hydroxybutyryl-CoA epimerase: NNL22_09030; 3-hydroxyacyl-CoA dehydrogenase / enoyl-CoA hydratase / 3-hydroxybutyryl-CoA epimerase / enoyl-CoA isomerase: fadB.

Name of this pathway: Metabolic pathways - Alkalimarinus sediminis
KEGG pathway asem01100
